Glycerophospholipid metabolism in Enterococcus faecalis B1327 (part 1 of 2)
Subsystem of AGORA2 Enterococcus faecalis B1327, a genome-scale metabolic model of Enterococcus faecalis B1327, version 2.01. It holds 155 reactions and 21 genes.

1. 14-methyl-hexa-decanoyl-ACP[acyl-carrier-protein] transferase (AIHPDCOATA), EC 2.3.1.180
   14-methyl-hexa-decanoyl-ACP + Coenzyme A <=> acyl carrier protein + fa12coa,Anteiso-C17:0 CoA Anteisoheptadecanoyl-CoA  (cytosol)
   Genes: QAI_RS16315

2. 2-methylbutanoyl-CoA[acyl-carrier-protein] transferase (2MBCOATA), EC 2.3.1.180
   2-methylbutanoyl-CoA(4-) + acyl carrier protein <=> 2-methylbutanoyl-ACP,2-methylbutyryl-ACP + Coenzyme A  (cytosol)
   Genes: QAI_RS16315

3. 12-methyl-tetra-decanoyl-ACP[acyl-carrier-protein] transferase (AIPDCOATA), EC 2.3.1.180
   12-methyl-tetra-decanoyl-ACP + Coenzyme A <=> acyl carrier protein + fa4coa,Anteiso-C15:0 CoA Anteisopentadecanoyl-CoA  (cytosol)
   Genes: QAI_RS16315

4. 2-methylpropionyl-CoA[acyl-carrier-protein] transferase (IBCOATA), EC 2.3.1.180
   acyl carrier protein + isobutyryl-CoA(4-) <=> 2-methylpropionyl-ACP,isobutyryl-ACP + Coenzyme A  (cytosol)
   Genes: QAI_RS16315

5. 14-methyl-pentadecanoyl-ACP[acyl-carrier-protein] transferase (IHDCOATA), EC 2.3.1.180
   14-methyl-pentadecanoyl-ACP + Coenzyme A <=> acyl carrier protein + fa6coa,Iso-C16:0 CoA Isohexadecanoyl-CoA  (cytosol)
   Genes: QAI_RS16315

6. 15-methyl-hexa-decanoyl-ACP[acyl-carrier-protein] transferase (IHPDCOATA), EC 2.3.1.180
   15-methyl-hexa-decanoyl-ACP + Coenzyme A <=> acyl carrier protein + fa11coa, Iso-C17:0 CoA Isoheptadecanoyl-CoA  (cytosol)
   Genes: QAI_RS16315

7. 13-methyl-tetra-decanoyl-ACP[acyl-carrier-protein] transferase (IPDCOATA), EC 2.3.1.180
   13-methyl-tetra-decanoyl-ACP + Coenzyme A <=> acyl carrier protein + fa3coa,Iso-C15:0 CoA Isopentadecanoyl-CoA  (cytosol)
   Genes: QAI_RS16315

8. 12-methyl-tridecanoyl-ACP[acyl-carrier-protein] transferase (ITDCOATA), EC 2.3.1.180
   12-methyl-tridecanoyl-ACP + Coenzyme A <=> acyl carrier protein + fa1coa,Iso-C14:0 CoA Isotetradecanoyl-CoA  (cytosol)
   Genes: QAI_RS16315

9. 3-methylbutanoyl-CoA[acyl-carrier-protein] transferase (IVCOATA), EC 2.3.1.180
   acyl carrier protein + Isovaleryl-CoA <=> 3-methylbutanoyl-ACP,isovaleryl-ACP + Coenzyme A  (cytosol)
   Genes: QAI_RS16315

10. hexadecanoyl-ACP[acyl-carrier-protein] transferase (PMTCOATA), EC 2.3.1.180
   Coenzyme A + Palmitoyl-ACP (n-C16:0ACP) <=> acyl carrier protein + Palmitoyl-CoA (n-C16:0CoA)  (cytosol)
   Genes: QAI_RS16315

11. stearyl-ACP[acyl-carrier-protein] transferase (STCOATA), EC 2.3.1.180
   Coenzyme A + Octadecanoyl-ACP (n-C18:0ACP) <=> acyl carrier protein + Stearoyl-CoA (n-C18:0CoA)  (cytosol)
   Genes: QAI_RS16315

12. tetradecanoyl-ACP[acyl-carrier-protein] transferase (TDCOATA), EC 2.3.1.180
   Coenzyme A + Myristoyl-ACP (n-C14:0ACP) <=> acyl carrier protein + Tetradecanoyl-CoA (n-C14:0CoA)  (cytosol)
   Genes: QAI_RS16315

13. myristoyl-1-acylglycerol-3-phosphate O-acyltransferase (ACOAAGPAT140), EC 2.3.1.51
   1-tetradecanoyl-sn-glycerol 3-phosphate + Tetradecanoyl-CoA (n-C14:0CoA) => Coenzyme A + 1,2-ditetradecanoyl-sn-glycerol 3-phosphate  (cytosol)
   Genes: QAI_RS15420

14. CDP-diacylglycerol synthetase (n-C14:0) (DASYN140), EC 2.7.7.41
   CTP + proton + 1,2-ditetradecanoyl-sn-glycerol 3-phosphate => CDP-1,2-ditetradecanoylglycerol + Diphosphate  (cytosol)
   Genes: QAI_RS14665

15. Phosphatidylglycerol synthase (n-C14:0) (PGSA140), EC 2.7.8.5
   CDP-1,2-ditetradecanoylglycerol + Glycerol 3-phosphate => CMP + proton + Phosphatidylglycerophosphate (ditetradecanoyl, n-C14:0)  (cytosol)
   Genes: QAI_RS17910

16. stearoyl-1-acylglycerol-3-phosphate O-acyltransferase (ACOAAGPAT180), EC 2.3.1.51
   1-octadecanoyl-sn-glycerol 3-phosphate + Stearoyl-CoA (n-C18:0CoA) => Coenzyme A + 1,2-dioctadecanoyl-sn-glycerol 3-phosphate  (cytosol)
   Genes: QAI_RS15420

17. CDP-diacylglycerol synthetase (n-C18:0) (DASYN180), EC 2.7.7.41
   CTP + proton + 1,2-dioctadecanoyl-sn-glycerol 3-phosphate => CDP-1,2-dioctadecanoylglycerol + Diphosphate  (cytosol)
   Genes: QAI_RS14665

18. Phosphatidylglycerol synthase (n-C18:0) (PGSA180), EC 2.7.8.5
   CDP-1,2-dioctadecanoylglycerol + Glycerol 3-phosphate => CMP + proton + Phosphatidylglycerophosphate (dioctadecanoyl, n-C18:0)  (cytosol)
   Genes: QAI_RS17910

19. phosphatidylglycerol phosphate phosphatase (n-C18:0) (PGPP180), EC 3.1.3.27
   Water + Phosphatidylglycerophosphate (dioctadecanoyl, n-C18:0) => Phosphatidylglycerol (dioctadecanoyl, n-C18:0) + hydrogenphosphate  (cytosol)

20. stearoyl-cardiolipin synthase (CLPNS180), EC 2.7.8.-
   2 Phosphatidylglycerol (dioctadecanoyl, n-C18:0) <=> cardiolipin (tetraoctadecanoyl, n-C18:0) + Glycerol  (cytosol)
   Genes: QAI_RS05915 or QAI_RS10690

21. myristoyl-cardiolipin synthase (CLPNS140), EC 2.7.8.-
   2 Phosphatidylglycerol (ditetradecanoyl, n-C14:0) <=> cardiolipin (tetratetradecanoyl, n-C14:0) + Glycerol  (cytosol)
   Genes: QAI_RS10690 or QAI_RS05915

22. palmitoyl-cardiolipin synthase (CLPNS160), EC 2.7.8.-
   2 Phosphatidylglycerol (dihexadecanoyl, n-C16:0) <=> cardiolipin (tetrahexadecanoyl, n-C16:0) + Glycerol  (cytosol)
   Genes: QAI_RS10690 or QAI_RS05915

23. anteisopentadecanoyl-cardiolipin synthase (CLPNSAI15), EC 2.7.8.-
   2 Phosphatidylglycerol (12-methyl-tetradecanoyl, anteiso-C15) <=> cardiolipin (12-methyl-tetradecanoyl, anteiso-C15) + Glycerol  (cytosol)
   Genes: QAI_RS05915 or QAI_RS10690

24. anteisoheptadecanoyl-cardiolipin synthase (CLPNSAI17), EC 2.7.8.-
   2 Phosphatidylglycerol (14-methyl-hexadecanoyl, anteiso-C17) <=> cardiolipin (14-methyl-hexadecanoyl, anteiso-C17) + Glycerol  (cytosol)
   Genes: QAI_RS10690 or QAI_RS05915

25. isotetradecanoyl-cardiolipin synthase (CLPNSI14), EC 2.7.8.-
   2 Phosphatidylglycerol (12-methyltridecanoyl, iso-C14) <=> cardiolipin (12-methyl-tridecanoyl, iso-C14) + Glycerol  (cytosol)
   Genes: QAI_RS05915 or QAI_RS10690

26. isopentadecanoyl-cardiolipin synthase (CLPNSI15), EC 2.7.8.-
   2 Phosphatidylglycerol (13-methyltetradecanoyl, iso-C15) <=> cardiolipin (13-methyl-tetradecanoyl, iso-C15) + Glycerol  (cytosol)
   Genes: QAI_RS05915 or QAI_RS10690

27. isohexadecanoyl-cardiolipin synthase (CLPNSI16), EC 2.7.8.-
   2 Phosphatidylglycerol (14-methylpentadecanoyl, iso-C16) <=> cardiolipin (14-methyl-pentadecanoyl, iso-C16) + Glycerol  (cytosol)
   Genes: QAI_RS10690 or QAI_RS05915

28. isoheptadecanoyl-cardiolipin synthase (CLPNSI17), EC 2.7.8.-
   2 Phosphatidylglycerol (15-methyl-hexadecanoyl, iso-C17) <=> cardiolipin (15-methyl-hexadecanoyl, iso-C17) + Glycerol  (cytosol)
   Genes: QAI_RS10690 or QAI_RS05915

29. Glycerol dehydrogenase (GLYCDx), EC 1.1.1.6
   Glycerol + Nicotinamide adenine dinucleotide => glycerone + proton + Nicotinamide adenine dinucleotide - reduced  (cytosol)
   Genes: QAI_RS09495 or QAI_RS07155 or QAI_RS17885

30. Glycerol Kinase (GLYK), EC 2.7.1.30
   ATP + Glycerol => ADP + Glycerol 3-phosphate + proton  (cytosol)
   Genes: QAI_RS12195

31. glycerol-3-phosphate acyltransferase (C12:0) (G3PAT120), EC 2.3.1.15
   Dodecanoyl-ACP (n-C12:0ACP) + Glycerol 3-phosphate => 1-acyl-sn-glycerol 3-phosphate(2-) + acyl carrier protein  (cytosol)
   Genes: QAI_RS10845 and QAI_RS17750

32. 1-tetradecanoyl-sn-glycerol 3-phosphate O-acyltransferase (n-C12:0) (AGPAT120), EC 2.3.1.51
   1-acyl-sn-glycerol 3-phosphate(2-) + Dodecanoyl-ACP (n-C12:0ACP) => acyl carrier protein + 1,2-didodecanoyl-sn-glycerol 3-phosphate  (cytosol)
   Genes: QAI_RS15420

33. CDP-diacylglycerol synthetase (n-C12:0) (DASYN120), EC 2.7.7.41
   CTP + proton + 1,2-didodecanoyl-sn-glycerol 3-phosphate => CDP-1,2-didodecanoylglycerol + Diphosphate  (cytosol)
   Genes: QAI_RS14665

34. Phosphatidylglycerol synthase (n-C12:0) (PGSA120), EC 2.7.8.5
   CDP-1,2-didodecanoylglycerol + Glycerol 3-phosphate => CMP + proton + Phosphatidylglycerophosphate (didodecanoyl, n-C12:0)  (cytosol)
   Genes: QAI_RS17910

35. Lysophospholipase L1 (2-acylglycerophosphotidate, n-C12:0) (LPLIPAL1A120), EC 3.1.1.5
   1-acyl-sn-glycerol 3-phosphate(2-) + Water => laurate + Glycerol 3-phosphate + proton  (cytosol)
   Genes: QAI_RS19280

36. glycerol-3-phosphate acyltransferase (C14:0) (G3PAT140), EC 2.3.1.15
   Glycerol 3-phosphate + Myristoyl-ACP (n-C14:0ACP) => 1-tetradecanoyl-sn-glycerol 3-phosphate + acyl carrier protein  (cytosol)
   Genes: QAI_RS10845 and QAI_RS17750

37. 1-tetradecanoyl-sn-glycerol 3-phosphate O-acyltransferase (n-C14:0) (AGPAT140), EC 2.3.1.51
   1-tetradecanoyl-sn-glycerol 3-phosphate + Myristoyl-ACP (n-C14:0ACP) => acyl carrier protein + 1,2-ditetradecanoyl-sn-glycerol 3-phosphate  (cytosol)
   Genes: QAI_RS15420

38. Lysophospholipase L1 (2-acylglycerophosphotidate, n-C14:0) (LPLIPAL1A140), EC 3.1.1.5
   1-tetradecanoyl-sn-glycerol 3-phosphate + Water => Glycerol 3-phosphate + proton + tetradecanoate (n-C14:0)  (cytosol)
   Genes: QAI_RS19280

39. glycerol-3-phosphate acyltransferase (C14:1) (G3PAT141), EC 2.3.1.15
   Glycerol 3-phosphate + cis-tetradec-7-enoyl-[acyl-carrier protein] (n-C14:1) => 1-tetradec-7-enoyl-sn-glycerol 3-phosphate + acyl carrier protein  (cytosol)
   Genes: QAI_RS10845 and QAI_RS17750

40. 1-tetradec-7-enoyl-sn-glycerol 3-phosphate O-acyltransferase (n-C14:1) (AGPAT141), EC 2.3.1.51
   1-tetradec-7-enoyl-sn-glycerol 3-phosphate + cis-tetradec-7-enoyl-[acyl-carrier protein] (n-C14:1) => acyl carrier protein + 1,2-ditetradec-7-enoyl-sn-glycerol 3-phosphate  (cytosol)
   Genes: QAI_RS15420

41. CDP-diacylglycerol synthetase (n-C14:1) (DASYN141), EC 2.7.7.41
   CTP + proton + 1,2-ditetradec-7-enoyl-sn-glycerol 3-phosphate => CDP-1,2-ditetradec-7-enoylglycerol + Diphosphate  (cytosol)
   Genes: QAI_RS14665

42. Phosphatidylglycerol synthase (n-C14:1) (PGSA141), EC 2.7.8.5
   CDP-1,2-ditetradec-7-enoylglycerol + Glycerol 3-phosphate => CMP + proton + Phosphatidylglycerophosphate (ditetradec-7-enoyl, n-C14:1)  (cytosol)
   Genes: QAI_RS17910

43. Lysophospholipase L1 (2-acylglycerophosphotidate, n-C14:1) (LPLIPAL1A141), EC 3.1.1.5
   1-tetradec-7-enoyl-sn-glycerol 3-phosphate + Water => Glycerol 3-phosphate + proton + tetradecenoate (n-C14:1)  (cytosol)
   Genes: QAI_RS19280

44. glycerol-3-phosphate acyltransferase (C16:0) (G3PAT160), EC 2.3.1.15
   Glycerol 3-phosphate + Palmitoyl-ACP (n-C16:0ACP) => 1-hexadecanoyl-sn-glycerol 3-phosphate + acyl carrier protein  (cytosol)
   Genes: QAI_RS17750 and QAI_RS10845

45. palmitoyl-1-acylglycerol-3-phosphate O-acyltransferase (ACOAAGPAT160), EC 2.3.1.51
   1-hexadecanoyl-sn-glycerol 3-phosphate + Palmitoyl-CoA (n-C16:0CoA) => Coenzyme A + 1,2-dihexadecanoyl-sn-glycerol 3-phosphate  (cytosol)
   Genes: QAI_RS15420

46. CDP-diacylglycerol synthetase (n-C16:0) (DASYN160), EC 2.7.7.41
   CTP + proton + 1,2-dihexadecanoyl-sn-glycerol 3-phosphate => CDP-1,2-dihexadecanoylglycerol + Diphosphate  (cytosol)
   Genes: QAI_RS14665

47. Phosphatidylglycerol synthase (n-C16:0) (PGSA160), EC 2.7.8.5
   CDP-1,2-dihexadecanoylglycerol + Glycerol 3-phosphate => CMP + proton + Phosphatidylglycerophosphate (dihexadecanoyl, n-C16:0)  (cytosol)
   Genes: QAI_RS17910

48. 1-hexadecanoyl-sn-glycerol 3-phosphate O-acyltransferase (n-C16:0) (AGPAT160), EC 2.3.1.51
   1-hexadecanoyl-sn-glycerol 3-phosphate + Palmitoyl-ACP (n-C16:0ACP) => acyl carrier protein + 1,2-dihexadecanoyl-sn-glycerol 3-phosphate  (cytosol)
   Genes: QAI_RS15420

49. Lysophospholipase L1 (2-acylglycerophosphotidate, n-C16:0) (LPLIPAL1A160), EC 3.1.1.5
   1-hexadecanoyl-sn-glycerol 3-phosphate + Water => Glycerol 3-phosphate + proton + Hexadecanoate (n-C16:0)  (cytosol)
   Genes: QAI_RS19280

50. glycerol-3-phosphate acyltransferase (C16:1) (G3PAT161), EC 2.3.1.15
   Glycerol 3-phosphate + cis-hexadec-9-enoyl-[acyl-carrier protein] (n-C16:1) => 1-hexadec-9-enoyl-sn-glycerol 3-phosphate + acyl carrier protein  (cytosol)
   Genes: QAI_RS10845 and QAI_RS17750

51. 1-hexadec-7-enoyl-sn-glycerol 3-phosphate O-acyltransferase (n-C16:1) (AGPAT161), EC 2.3.1.51
   1-hexadec-9-enoyl-sn-glycerol 3-phosphate + cis-hexadec-9-enoyl-[acyl-carrier protein] (n-C16:1) => acyl carrier protein + 1,2-dihexadec-9-enoyl-sn-glycerol 3-phosphate  (cytosol)
   Genes: QAI_RS15420

52. CDP-diacylglycerol synthetase (n-C16:1) (DASYN161), EC 2.7.7.41
   CTP + proton + 1,2-dihexadec-9-enoyl-sn-glycerol 3-phosphate => CDP-1,2-dihexadec-9-enoylglycerol + Diphosphate  (cytosol)
   Genes: QAI_RS14665

53. Phosphatidylglycerol synthase (n-C16:1) (PGSA161), EC 2.7.8.5
   CDP-1,2-dihexadec-9-enoylglycerol + Glycerol 3-phosphate => CMP + proton + Phosphatidylglycerophosphate (dihexadec-9-enoyl, n-C16:1)  (cytosol)
   Genes: QAI_RS17910

54. Lysophospholipase L1 (2-acylglycerophosphotidate, n-C16:1) (LPLIPAL1A161), EC 3.1.1.5
   1-hexadec-9-enoyl-sn-glycerol 3-phosphate + Water => Glycerol 3-phosphate + proton + Hexadecenoate (n-C16:1)  (cytosol)
   Genes: QAI_RS19280

55. glycerol-3-phosphate acyltransferase (C18:0) (G3PAT180), EC 2.3.1.15
   Glycerol 3-phosphate + Octadecanoyl-ACP (n-C18:0ACP) => 1-octadecanoyl-sn-glycerol 3-phosphate + acyl carrier protein  (cytosol)
   Genes: QAI_RS17750 and QAI_RS10845

56. 1-octadecanoyl-sn-glycerol 3-phosphate O-acyltransferase (n-C18:0) (AGPAT180), EC 2.3.1.51
   1-octadecanoyl-sn-glycerol 3-phosphate + Octadecanoyl-ACP (n-C18:0ACP) => acyl carrier protein + 1,2-dioctadecanoyl-sn-glycerol 3-phosphate  (cytosol)
   Genes: QAI_RS15420

57. Phosphatidate phosphatase (n-C18:0) (PAPA180), EC 3.1.3.4
   Water + 1,2-dioctadecanoyl-sn-glycerol 3-phosphate => 1,2-Diacyl-sn-glycerol (dioctadecanoyl, n-C18:0) + hydrogenphosphate  (cytosol)

58. diacylglycerol kinase (n-C18:0) (DAGK180), EC 2.7.1.107
   1,2-Diacyl-sn-glycerol (dioctadecanoyl, n-C18:0) + ATP => ADP + proton + 1,2-dioctadecanoyl-sn-glycerol 3-phosphate  (cytosol)
   Genes: QAI_RS14260

59. Lysophospholipase L1 (2-acylglycerophosphotidate, n-C18:0) (LPLIPAL1A180), EC 3.1.1.5
   1-octadecanoyl-sn-glycerol 3-phosphate + Water => Glycerol 3-phosphate + proton + octadecanoate (n-C18:0)  (cytosol)
   Genes: QAI_RS19280

60. glycerol-3-phosphate acyltransferase (C18:1) (G3PAT181), EC 2.3.1.15
   Glycerol 3-phosphate + cis-octadec-11-enoyl-[acyl-carrier protein] (n-C18:1) => 1-octadec-11-enoyl-sn-glycerol 3-phosphate + acyl carrier protein  (cytosol)
   Genes: QAI_RS10845 and QAI_RS17750

61. 1-octadec-7-enoyl-sn-glycerol 3-phosphate O-acyltransferase (n-C18:1) (AGPAT181), EC 2.3.1.51
   1-octadec-11-enoyl-sn-glycerol 3-phosphate + cis-octadec-11-enoyl-[acyl-carrier protein] (n-C18:1) => acyl carrier protein + 1,2-dioctadec-11-enoyl-sn-glycerol 3-phosphate  (cytosol)
   Genes: QAI_RS15420

62. CDP-diacylglycerol synthetase (n-C18:1) (DASYN181), EC 2.7.7.41
   CTP + proton + 1,2-dioctadec-11-enoyl-sn-glycerol 3-phosphate => CDP-1,2-dioctadec-11-enoylglycerol + Diphosphate  (cytosol)
   Genes: QAI_RS14665

63. Phosphatidylglycerol synthase (n-C18:1) (PGSA181), EC 2.7.8.5
   CDP-1,2-dioctadec-11-enoylglycerol + Glycerol 3-phosphate => CMP + proton + Phosphatidylglycerophosphate (dioctadec-11-enoyl, n-C18:1)  (cytosol)
   Genes: QAI_RS17910

64. Lysophospholipase L1 (2-acylglycerophosphotidate, n-C18:1) (LPLIPAL1A181), EC 3.1.1.5
   1-octadec-11-enoyl-sn-glycerol 3-phosphate + Water => Glycerol 3-phosphate + proton + octadecenoate (n-C18:1)  (cytosol)
   Genes: QAI_RS19280

65. anteisopentadecanoyl-glycerol-3-phosphate O-acyltransferase (G3PATAI15), EC 2.3.1.15
   fa4coa,Anteiso-C15:0 CoA Anteisopentadecanoyl-CoA + Glycerol 3-phosphate + proton => 1-anteisopentadecanoyl-sn-glycerol 3-phosphate (12-methyl-tetradecanoyl, anteiso-C15) + Coenzyme A  (cytosol)
   Genes: QAI_RS10845 and QAI_RS17750

66. anteisopentadecanoyl-1-acylglycerol-3-phosphate O-acyltransferase (ACOAAGPATAI15), EC 2.3.1.51
   1-anteisopentadecanoyl-sn-glycerol 3-phosphate (12-methyl-tetradecanoyl, anteiso-C15) + fa4coa,Anteiso-C15:0 CoA Anteisopentadecanoyl-CoA => Coenzyme A + proton + 1,2-dianteisopentadecanoyl-sn-glycerol 3-phosphate (12-methyl-tetradecanoyl, anteiso-C15)  (cytosol)
   Genes: QAI_RS15420

67. anteisopentadecanoyl-phosphatidate cytidylyltransferase (DASYNAI15), EC 2.7.7.41
   CTP + proton + 1,2-dianteisopentadecanoyl-sn-glycerol 3-phosphate (12-methyl-tetradecanoyl, anteiso-C15) => CDP-1,2-dianteisopentadecanoylglycerol (12-methyl-tetradecanoyl, anteiso-C15) + Diphosphate  (cytosol)
   Genes: QAI_RS14665

68. anteisopentadecanoyl-CDPdiacylglycerolsn-glycerol-3-phosphate 3-phosphatidyltransferase (PGSAAI15), EC 2.7.8.5
   CDP-1,2-dianteisopentadecanoylglycerol (12-methyl-tetradecanoyl, anteiso-C15) + Glycerol 3-phosphate => CMP + proton + Phosphatidylglycerophosphate (12-methyl-tetradecanoyl, anteiso-C15)  (cytosol)
   Genes: QAI_RS17910

69. anteisoheptadecanoyl-glycerol-3-phosphate O-acyltransferase (G3PATAI17), EC 2.3.1.15
   fa12coa,Anteiso-C17:0 CoA Anteisoheptadecanoyl-CoA + Glycerol 3-phosphate => 1-anteisoheptadecanoyl-sn-glycerol 3-phosphate (14-methyl-hexadecanoyl, anteiso-C17) + Coenzyme A  (cytosol)
   Genes: QAI_RS10845 and QAI_RS17750

70. anteisoheptadecanoyl-1-acylglycerol-3-phosphate O-acyltransferase (ACOAAGPATAI17), EC 2.3.1.51
   1-anteisoheptadecanoyl-sn-glycerol 3-phosphate (14-methyl-hexadecanoyl, anteiso-C17) + fa12coa,Anteiso-C17:0 CoA Anteisoheptadecanoyl-CoA => Coenzyme A + 1,2-dianteisoheptadecanoyl-sn-glycerol 3-phosphate (14-methyl-hexadecanoyl, anteiso-C17)  (cytosol)
   Genes: QAI_RS15420

71. anteisoheptadecanoyl-phosphatidate cytidylyltransferase (DASYNAI17), EC 2.7.7.41
   CTP + proton + 1,2-dianteisoheptadecanoyl-sn-glycerol 3-phosphate (14-methyl-hexadecanoyl, anteiso-C17) => CDP-1,2-dianteisoheptadecanoylglycerol (14-methyl-hexadecanoyl, anteiso-C17) + Diphosphate  (cytosol)
   Genes: QAI_RS14665

72. anteisoheptadecanoyl-CDPdiacylglycerolsn-glycerol-3-phosphate 3-phosphatidyltransferase (PGSAAI17), EC 2.7.8.5
   CDP-1,2-dianteisoheptadecanoylglycerol (14-methyl-hexadecanoyl, anteiso-C17) + Glycerol 3-phosphate => CMP + proton + Phosphatidylglycerophosphate (14-methyl-hexadecanoyl, anteiso-C17)  (cytosol)
   Genes: QAI_RS17910

73. anteisoheptadecanoyl-Phosphatidylglycerophosphate phosphohydrolase (PGPPAI17), EC 3.1.3.27
   Water + Phosphatidylglycerophosphate (14-methyl-hexadecanoyl, anteiso-C17) => Phosphatidylglycerol (14-methyl-hexadecanoyl, anteiso-C17) + hydrogenphosphate  (cytosol)

74. anteisoheptadecanoyl-CDPdiacylglycerol-serine O-phosphatidyltransferase (PSSAAI17), EC 2.7.8.8
   CDP-1,2-dianteisoheptadecanoylglycerol (14-methyl-hexadecanoyl, anteiso-C17) + L-serine => CMP + proton + Phosphatidylserine (14-methyl-hexadecanoyl, anteiso-C17)  (cytosol)

75. anteisoheptadecanoyl-phosphatidylserine decarboxylase (PSDAI17), EC 4.1.1.65
   proton + Phosphatidylserine (14-methyl-hexadecanoyl, anteiso-C17) => Carbon dioxide + Phosphatidylethanolamine (14-methyl-hexadecanoyl, anteiso-C17)  (cytosol)

76. anteisoheptadecanoyl-phosphatidic acid phosphatase (PAAI17P), EC 3.1.3.4
   Water + 1,2-dianteisoheptadecanoyl-sn-glycerol 3-phosphate (14-methyl-hexadecanoyl, anteiso-C17) => 1,2-Dianteisoheptadecanoyl-sn-glycerol + hydrogenphosphate  (cytosol)

77. anteisoheptadecanoyl-UDP-glucosyltransferase (monoglucosyl) (AIHDUDPMG)
   1,2-Dianteisoheptadecanoyl-sn-glycerol + UDPglucose <=> proton + Monoglucosyl-1,2 dianteisoheptadecanoylglycerol + UDP  (cytosol)

78. anteisoheptadecanoyl-UDP-glucosyltransferase (diglucosyl) (AIHDUPDG)
   Monoglucosyl-1,2 dianteisoheptadecanoylglycerol + UDPglucose <=> Diglucosyl-1,2 dianteisoheptadecanoylglycerol + proton + UDP  (cytosol)

79. anteisoheptadecanoyl-Diacylglycerol kinase (IAHDGK), EC 2.7.1.107
   1,2-Dianteisoheptadecanoyl-sn-glycerol + ATP => ADP + proton + 1,2-dianteisoheptadecanoyl-sn-glycerol 3-phosphate (14-methyl-hexadecanoyl, anteiso-C17)  (cytosol)
   Genes: QAI_RS14260